Organism: Homo sapiens
Category: Metabolic

## Summary
A triglyceride (TG, triacylglycerol, TAG, or triacylglyceride) is an ester derived from glycerol and three fatty acids. Triglycerides are the main constituents of body fat in humans and other animals, as well as vegetable fat. They are also present in the blood to enable the bidirectional transference of adipose fat and blood glucose from the liver, and are a major component of human skin oils. (Wikipedia) De novo biosynthesis of triglycerides is also known as the phosphatidic acid pathway, and it is mainly associated with the liver and adipose tissue. All membrane-localized enzymes are coloured dark green in the image. First, dihydroxyacetone phosphate (or glycerone phosphate) from glycolysis is used by the cytosolic enzyme glycerol-3-phosphate dehydrogenase [NAD(+)] to synthesize sn-glycerol 3-phosphate. Second, the mitochondrial outer membrane enzyme glycerol-3-phosphate acyltransferase esterifies an acyl-group to the sn-1 position of sn-glycerol 3-phosphate to form 1-acyl-sn-glycerol 3-phosphate (lysophosphatidic acid or LPA). The next three steps are localized to the endoplasmic reticulum membrane. The enzyme 1-acyl-sn-glycerol-3-phosphate acyltransferase converts LPA into phosphatidic acid (1,2-diacyl-sn-glycerol 3-phosphate) by esterifying an acyl-group to the sn-2 position of the glycerol backbone. Next, magnesium-dependent phosphatidate phosphatase catalyzes the conversion of phosphatidic acid into diacylglycerol. Last, the enzyme diacylglycerol O-acyltransferase synthesizes triacylglycerol from diacylglycerol and a fatty acyl-CoA.

## Proteins
Glycerol-3-phosphate acyltransferase 1, mitochondrial (GPAM, Q9HCL2); Glycerol-3-phosphate dehydrogenase [NAD(+)], cytoplasmic (GPD1, P21695); 1-acyl-sn-glycerol-3-phosphate acyltransferase alpha (AGPAT1, Q99943); Diacylglycerol O-acyltransferase 1 (DGAT1, O75907); Phosphatidate phosphatase LPIN1 (LPIN1, Q14693)

## Metabolites
Anteisopentacosanoyl-CoA; Anteisopentadecanoyl-CoA; Coenzyme A; DG(a-25:0/i-17:0/0:0); Dihydroxyacetone phosphate; Glycerol 3-phosphate; Hydrogen Ion; Isoheptadecanoyl-CoA; LPA(a-25:0/0:0); NAD; NADH; PA(a-25:0/i-17:0); Phosphate; TG(a-25:0/i-17:0/a-15:0); Water

## Steps
1. NADH + Dihydroxyacetone phosphate + Hydrogen Ion => NAD + Glycerol 3-phosphate; catalyst: Glycerol-3-phosphate dehydrogenase [NAD(+)], cytoplasmic (GPD1)
2. Anteisopentacosanoyl-CoA + Glycerol 3-phosphate => Coenzyme A + LPA(a-25:0/0:0); catalyst: Glycerol-3-phosphate acyltransferase 1, mitochondrial (GPAM)
3. LPA(a-25:0/0:0) + Isoheptadecanoyl-CoA => Coenzyme A + PA(a-25:0/i-17:0); catalyst: 1-acyl-sn-glycerol-3-phosphate acyltransferase alpha (AGPAT1)
4. Water + PA(a-25:0/i-17:0) => Phosphate + DG(a-25:0/i-17:0/0:0); catalyst: Phosphatidate phosphatase LPIN1 (LPIN1)
5. Anteisopentadecanoyl-CoA + DG(a-25:0/i-17:0/0:0) => Coenzyme A + TG(a-25:0/i-17:0/a-15:0); catalyst: Diacylglycerol O-acyltransferase 1 (DGAT1)

## Linked pathways
Glycolysis via Dihydroxyacetone phosphate

## References
PMID 18238778, PMID 21873652, PMID 16214399, PMID 8944226, PMID 24549054, PMID 7772607, PMID 14702039, PMID 17974005

Pathway: De Novo Triacylglycerol Biosynthesis TG(a-25:0/i-17:0/a-15:0) (SMP0039417, PW040321)